Glycolysis / Gluconeogenesis/Galactose metabolism/Starch and sucrose metabolism/Amino sugar and nucleotide sugar metabolism in Arabidopsis thaliana
Subsystem of ArabidopsisJuvenileLeafModel (emilpaulitz/PCM), a genome-scale metabolic model of Arabidopsis thaliana. It holds 3 reactions and 4 genes.

1. Phosphoglucomutase, EC 5.4.2.2
   alpha-D-glucose 1-phosphate <-> alpha-D-glucose-6-phosphate  (cytoplasm)
   Genes: DRT101 [AT5G18070] or PGM [AT5G51820] or PGM2 [AT1G70730] or PGM3 [AT1G23190]

2. Phosphoglucomutase, EC 5.4.2.2
   alpha-D-glucose 1-phosphate <-> alpha-D-glucose-6-phosphate  (mitochondrion)
   Genes: DRT101 [AT5G18070] or PGM [AT5G51820] or PGM2 [AT1G70730] or PGM3 [AT1G23190]

3. Phosphoglucomutase, EC 5.4.2.2
   alpha-D-glucose 1-phosphate <-> alpha-D-glucose-6-phosphate  (plastid)
   Genes: DRT101 [AT5G18070] or PGM [AT5G51820] or PGM2 [AT1G70730] or PGM3 [AT1G23190]